Reactions with no subsystem in an organism or community that the file does not name (part 2 of 2)
Subsystem of filtered-Reactions.tbl (DriesClose/Validation-PaRMMoSaHN), a genome-scale metabolic model of an organism or community that the file does not name. It holds 207 reactions and 94 genes.

reaction | equation | compartment | EC | gene rule | PMID
Mg2+-importing ATPase | H2O [cytosol] + ATP [cytosol] + Mg [extracellular space] -> H+ [cytosol] + ADP [cytosol] + Phosphate [cytosol] + Mg [cytosol] | several | 3.6.3.2, 7.2.2.m | BPNJPA_06140 or BPNJPA_06815 | -
maltose transport in via proton symport | Maltose [extracellular space] + H+ [extracellular space] <-> H+ [cytosol] + Maltose [cytosol] | several | - | BPNJPA_02680 or BPNJPA_03120 or BPNJPA_09160 or BPNJPA_14415 or BPNJPA_15245 | -
Lead (Pb+2) ABC transporter | H2O [cytosol] + ATP [cytosol] + Pb [cytosol] -> H+ [cytosol] + ADP [cytosol] + Phosphate [cytosol] + Pb [extracellular space] | several | - | BPNJPA_05300 or BPNJPA_12740 | -
H+/K+ gastric/non-gastric P-ATPase and ABC ATPase | H2O [cytosol] + ATP [cytosol] + K+ [extracellular space] -> ADP [cytosol] + Phosphate [cytosol] + H+ [extracellular space] + K+ [cytosol] | several | - | BPNJPA_06140 or BPNJPA_06360 or BPNJPA_06815 | -
Na+/K+-exchanging ATPase | H2O [cytosol] + ATP [cytosol] + Na+ [cytosol] + K+ [extracellular space] -> H+ [cytosol] + ADP [cytosol] + Phosphate [cytosol] + Na+ [extracellular space] + K+ [cytosol] | several | - | BPNJPA_06140 or BPNJPA_06360 or BPNJPA_06815 | -
potassium sodium antiporter | Na+ [extracellular space] + K+ [cytosol] <-> Na+ [cytosol] + K+ [extracellular space] | several | - | BPNJPA_00120 or BPNJPA_01410 or BPNJPA_04595 or BPNJPA_05340 or BPNJPA_14195 | -
L-arabinose transport via ABC system | H2O [cytosol] + ATP [cytosol] + D-Arabinose [extracellular space] -> H+ [cytosol] + ADP [cytosol] + Phosphate [cytosol] + D-Arabinose [cytosol] | several | - | BPNJPA_00420 or BPNJPA_03120 or BPNJPA_12260 or BPNJPA_14705 or BPNJPA_15245 | -
ATP phosphohydrolase (disaccharide-importing) | H2O [cytosol] + ATP [cytosol] + Maltoheptaose [extracellular space] -> H+ [cytosol] + ADP [cytosol] + Phosphate [cytosol] + Maltoheptaose [cytosol] | several | 3.6.3.18 | BPNJPA_03120 | -
ATP phosphohydrolase (disaccharide-importing) | H2O [cytosol] + ATP [cytosol] + TRHL [extracellular space] -> H+ [cytosol] + ADP [cytosol] + Phosphate [cytosol] + TRHL [cytosol] | several | 3.6.3.18 | BPNJPA_02680 or BPNJPA_03120 or BPNJPA_06530 or BPNJPA_09160 or BPNJPA_10575 or BPNJPA_15245 | -
ATP phosphohydrolase (polar-amino-acid-importing) | H2O [cytosol] + ATP [cytosol] + Glycine [extracellular space] -> H+ [cytosol] + ADP [cytosol] + Phosphate [cytosol] + Glycine [cytosol] | several | 3.6.3.21 | BPNJPA_09160 or BPNJPA_15245 or BPNJPA_15365 | -
ATP phosphohydrolase (polar-amino-acid-importing) | H2O [cytosol] + ATP [cytosol] + L-Serine [extracellular space] -> H+ [cytosol] + ADP [cytosol] + Phosphate [cytosol] + L-Serine [cytosol] | several | 3.6.3.21 | BPNJPA_00765 | -
rxn11140 | H2O [cytosol] + ATP [cytosol] + Maltodextrin [extracellular space] -> H+ [cytosol] + ADP [cytosol] + Phosphate [cytosol] + Maltodextrin [cytosol] | several | - | BPNJPA_03120 or BPNJPA_09160 | -
ammonia transporter | H+ [extracellular space] + NH3 [extracellular space] -> H+ [cytosol] + NH3 [cytosol] | several | - | BPNJPA_05105 | -
phosphate ABC transporter permease protein | 3 H+ [cytosol] + PPi [cytosol] -> 3 H+ [extracellular space] + PPi [extracellular space] | several | - | BPNJPA_01450 | -
rxn11334 | H+ [extracellular space] + Nicotinamide [extracellular space] <-> H+ [cytosol] + Nicotinamide [cytosol] | several | - | BPNJPA_11615 | -
transport of fumarate [extraorganism-cytosol](secondary symport) | H+ [extracellular space] + Fumarate [periplasm] <-> H+ [cytosol] + Fumarate [cytosol] | several | - | BPNJPA_12615 | -
Transport of dicarboxylates, extracellular | 2 H+ [extracellular space] + Fumarate [extracellular space] <-> 2 H+ [cytosol] + Fumarate [cytosol] | several | 2.A.56.-.- | BPNJPA_12615 | -
FUMt3 | Fumarate [cytosol] + H+ [extracellular space] -> H+ [cytosol] + Fumarate [extracellular space] | several | - | BPNJPA_12615 | -
transport of no3- [extraorganism-cytosol](secondary symport) | H+ [extracellular space] + Nitrate [periplasm] <-> H+ [cytosol] + Nitrate [cytosol] | several | - | BPNJPA_10655 | -
nitrate transport in via proton symport | Nitrate [extracellular space] + H+ [extracellular space] <-> H+ [cytosol] + Nitrate [cytosol] | several | - | BPNJPA_10655 | -
NO3t3 | Nitrate [cytosol] + H+ [extracellular space] -> H+ [cytosol] + Nitrate [extracellular space] | several | - | BPNJPA_10655 | -
nitrate-transporting ATPase | H2O [cytosol] + ATP [cytosol] + Nitrate [extracellular space] -> H+ [cytosol] + ADP [cytosol] + Phosphate [cytosol] + Nitrate [cytosol] | several | 3.6.3.26, 7.3.2.e | BPNJPA_09160 | -
transport of l-tyrosine [extraorganism-cytosol](secondary symport) | H+ [extracellular space] + L-Tyrosine [periplasm] <-> H+ [cytosol] + L-Tyrosine [cytosol] | several | - | BPNJPA_09250 | -
TYRt6 | H+ [extracellular space] + L-Tyrosine [extracellular space] <-> H+ [cytosol] + L-Tyrosine [cytosol] | several | 2.A.3.1.- | BPNJPA_09250 | -
L-tyrosine transport in via proton antiport (vacuolar) | L-Tyrosine [cytosol] + H+ [extracellular space] -> H+ [cytosol] + L-Tyrosine [extracellular space] | several | - | BPNJPA_09250 | -
Itaconate transport via proton symport | 2 H+ [extracellular space] + Itaconate [extracellular space] <-> 2 H+ [cytosol] + Itaconate [cytosol] | several | - | BPNJPA_12615 | -
Cellobiose transport via proton symport | H+ [extracellular space] + CELB [extracellular space] <-> H+ [cytosol] + CELB [cytosol] | several | - | BPNJPA_06040 | -
NADH-Ubiquinone Oxidoreductase (Na+ translocating) | H+ [cytosol] + NADH [cytosol] + 2 Na+ [cytosol] + Ubiquinone-8 [cytosol] -> NAD [cytosol] + 2 Na+ [extracellular space] + Ubiquinol-8 [cytosol] | several | - | BPNJPA_00120 or BPNJPA_00555 or BPNJPA_04160 or BPNJPA_04785 or BPNJPA_05340 or BPNJPA_05370 or BPNJPA_07075 or BPNJPA_08350 or BPNJPA_08995 or BPNJPA_09370 or BPNJPA_09480 or BPNJPA_12615 or BPNJPA_13575 or BPNJPA_14195 | -
4-Aminobutyrate transport via ABC system | H2O [cytosol] + ATP [cytosol] + GABA [extracellular space] -> H+ [cytosol] + ADP [cytosol] + Phosphate [cytosol] + GABA [cytosol] | several | - | BPNJPA_09160 | -
D-mannose transport via ABC system | H2O [cytosol] + ATP [cytosol] + D-Mannose [extracellular space] -> H+ [cytosol] + ADP [cytosol] + Phosphate [cytosol] + D-Mannose [cytosol] | several | - | BPNJPA_03120 or BPNJPA_04430 or BPNJPA_14705 or BPNJPA_15245 | -
D-mannitol transport via ABC system | H2O [cytosol] + ATP [cytosol] + D-Mannitol [extracellular space] -> H+ [cytosol] + ADP [cytosol] + Phosphate [cytosol] + D-Mannitol [cytosol] | several | - | BPNJPA_03120 | -
ATP phosphohydrolase (disaccharide-importing) | H2O [cytosol] + ATP [cytosol] + Stachyose [extracellular space] -> H+ [cytosol] + ADP [cytosol] + Phosphate [cytosol] + Stachyose [cytosol] | several | 3.6.3.18 | BPNJPA_03120 | -
Deoxycholate transporter | H+ [cytosol] + Deoxycholate [cytosol] <-> H+ [extracellular space] + Deoxycholate [extracellular space] | several | - | BPNJPA_13575 | -
folate ABC transporter | H2O [cytosol] + ATP [cytosol] + Folate [extracellular space] -> H+ [cytosol] + ADP [cytosol] + Phosphate [cytosol] + Folate [cytosol] | several | - | BPNJPA_03090 | -
N acetylgalactosamine via PTS | H+ [cytosol] + Phosphoenolpyruvate [cytosol] + N-Acetyl-D-chondrosamine [extracellular space] -> Pyruvate [cytosol] + N-Acetyl-D-galactosamine 6-phosphate [cytosol] | several | - | BPNJPA_12790 | -
putative sulfoquinovose transporter | H+ [extracellular space] + 6-deoxy-6-sulfo-D-glucopyranose [extracellular space] <-> H+ [cytosol] + 6-deoxy-6-sulfo-D-glucopyranose [cytosol] | several | - | BPNJPA_12755 | -
DHPS transporter | H+ [extracellular space] + (S)-2,3-Dihydroxypropane-1-sulfonate-e0 [extracellular space] <-> H+ [cytosol] + (S)-2,3-Dihydroxypropane-1-sulfonate-c0 [cytosol] | several | - | BPNJPA_02355 | -
H2Ot5 | H2O [extracellular space] <-> H2O [cytosol] | several | - | - | -
CO2 transporter via diffusion | CO2 [extracellular space] <-> CO2 [cytosol] | several | - | - | -
O2 transport via diffusion | O2 [extracellular space] <-> O2 [cytosol] | several | - | - | -
5-Methylthio-D-ribose transport in/out via proton symport | H+ [extracellular space] + 5-Methylthio-D-ribose [extracellular space] <-> H+ [cytosol] + 5-Methylthio-D-ribose [cytosol] | several | - | - | -
acetate reversible transport via proton symport | H+ [extracellular space] + Acetate [extracellular space] <-> H+ [cytosol] + Acetate [cytosol] | several | 2.A.1.13.- | - | -
Urea transport via facilitate diffusion | Urea [extracellular space] <-> Urea [cytosol] | several | - | - | -
(R)-Propane-1,2-diol transport via diffusion (extracellular to periplasm) | (R)-1,2-Propanediol [cytosol] <-> (R)-1,2-Propanediol [extracellular space] | several | - | - | -
(S)-Propane-1,2-diol transport via diffusion (extracellular to periplasm) | 1,2-Propanediol [cytosol] <-> 1,2-Propanediol [extracellular space] | several | - | - | -
acetaldehyde transport via diffusion (extracellular to periplasm) | Acetaldehyde [cytosol] <-> Acetaldehyde [extracellular space] | several | - | - | -
Cyanide transport via diffusion (extracellular to periplasm) | HCN [cytosol] <-> HCN [extracellular space] | several | - | - | -
Dimethyl sulfoxide transport via diffusion (extracellular to periplasm) | DMSO [cytosol] <-> DMSO [extracellular space] | several | - | - | -
Dimethyl sulfide transport via diffusion (extracellular to periplasm) | Methyl sulfide [cytosol] <-> Methyl sulfide [extracellular space] | several | - | - | -
ethanol transport via diffusion (extracellular to periplasm) | Ethanol [cytosol] <-> Ethanol [extracellular space] | several | - | - | -
formaldehyde transport via diffusion (extracellular to periplasm) | Formaldehyde [cytosol] <-> Formaldehyde [extracellular space] | several | - | - | -
Glyceraldehyde transport via diffusion (extracellular to periplasm) | D-Glyceraldehyde [cytosol] <-> D-Glyceraldehyde [extracellular space] | several | - | - | -
hydrogen peroxide transport via diffusion (external) | H2O2 [cytosol] <-> H2O2 [extracellular space] | several | - | - | -
h2s transport (periplasm) | H+ [cytosol] + H2S [cytosol] <-> H+ [extracellular space] + H2S [extracellular space] | several | - | - | -
hydrogen transport via diffusion (extracellular to periplasm) | H2 [cytosol] <-> H2 [extracellular space] | several | - | - | -
Indole transport via diffusion (extracellular to periplasm) | indol [cytosol] <-> indol [extracellular space] | several | - | - | -
molybdate transport via diffusion (extracellular to periplasm) | Molybdate [cytosol] <-> Molybdate [extracellular space] | several | - | - | -
nitrious oxide transport via diffusion (extracellular to periplasm) | Nitrous oxide [cytosol] <-> Nitrous oxide [extracellular space] | several | - | - | -
nitric oxide transport via diffusion (extracellular to periplasm) | NO [cytosol] <-> NO [extracellular space] | several | - | - | -
propanal transport via diffusion (extracellular to periplasm) | Propanal [cytosol] <-> Propanal [extracellular space] | several | - | - | -
Trimethylamine N-oxide transport via diffusion (extracellular to periplasm) | (CH3)3NO [cytosol] <-> (CH3)3NO [extracellular space] | several | - | - | -
Methanethiol Transport | MTTL [extracellular space] <-> MTTL [cytosol] | several | - | - | -
Methane Transport | Methane [extracellular space] <-> Methane [cytosol] | several | - | - | -
CO transporter via diffusion | H+ [extracellular space] + CO [cytosol] <-> H+ [cytosol] + CO [extracellular space] | several | - | - | -
Methanol diffusion | Methanol [extracellular space] <-> Methanol [cytosol] | several | - | - | -
Nitrogen exchange, diffusion | N2 [extracellular space] <-> N2 [cytosol] | several | - | - | -
Ex16 | hn [extracellular space] <-> hn [cytosol] | several | - | - | -
TrnRxn_cpd03662 | n-Butanol [cytosol] <-> n-Butanol [extracellular space] | several | - | - | -
Acetone diffusion | Acetone [cytosol] <-> Acetone [extracellular space] | several | - | - | -
rxn90023_c0 | 1,3-Propanediol [cytosol] <-> 1,3-Propanediol [extracellular space] | several | - | - | -
Heme transport via ABC system | H2O [cytosol] + ATP [cytosol] + Heme [extracellular space] -> H+ [cytosol] + ADP [cytosol] + Phosphate [cytosol] + Heme [cytosol] | several | - | BPNJPA_04780 | -
heme-transporting ATPase | H2O [cytosol] + ATP [cytosol] + Heme [cytosol] -> H+ [cytosol] + ADP [cytosol] + Phosphate [cytosol] + Heme [extracellular space] | several | 3.6.3.41 | BPNJPA_04780 | -
zinc transport via ABC system | H2O [cytosol] + ATP [cytosol] + Zn2+ [extracellular space] -> H+ [cytosol] + ADP [cytosol] + Phosphate [cytosol] + Zn2+ [cytosol] | several | 3.A.1.15.-, 7.2.2.s | BPNJPA_02930 or BPNJPA_04740 or BPNJPA_05300 or BPNJPA_12730 or BPNJPA_12740 | -
Zn2+-exporting ATPase | H2O [cytosol] + ATP [cytosol] + Zn2+ [cytosol] -> H+ [cytosol] + ADP [cytosol] + Phosphate [cytosol] + Zn2+ [extracellular space] | several | 3.6.3.5, 7.2.2.j | BPNJPA_02930 or BPNJPA_04740 or BPNJPA_05300 or BPNJPA_12730 or BPNJPA_12740 | -
ATP phosphohydrolase (polar-amino-acid-importing) | H2O [cytosol] + ATP [cytosol] + L-Lysine [extracellular space] -> H+ [cytosol] + ADP [cytosol] + Phosphate [cytosol] + L-Lysine [cytosol] | several | 3.6.3.21 | BPNJPA_00765 or BPNJPA_06860 | -
L-lysine transport out via proton antiport reversible | L-Lysine [cytosol] + H+ [extracellular space] -> H+ [cytosol] + L-Lysine [extracellular space] | several | - | BPNJPA_04160 | -
Lysine transporter | L-Lysine [extracellular space] + H+ [extracellular space] <-> H+ [cytosol] + L-Lysine [cytosol] | several | - | BPNJPA_04160 | -
ATP phosphohydrolase (polar-amino-acid-importing) | H2O [cytosol] + ATP [cytosol] + L-Glutamine [extracellular space] -> H+ [cytosol] + ADP [cytosol] + Phosphate [cytosol] + L-Glutamine [cytosol] | several | 3.6.3.21, 7.4.2.1 | BPNJPA_00765 | -
Na+ Glutamine symporter | L-Glutamine [extracellular space] + Na+ [extracellular space] <-> L-Glutamine [cytosol] + Na+ [cytosol] | several | - | BPNJPA_05370 | -
L-glutamine reversible transport via proton symport | L-Glutamine [extracellular space] + H+ [extracellular space] <-> H+ [cytosol] + L-Glutamine [cytosol] | several | - | BPNJPA_05370 | -
L-glutamine transport in via proton antiport (vacuolar) | L-Glutamine [cytosol] + H+ [extracellular space] -> H+ [cytosol] + L-Glutamine [extracellular space] | several | - | BPNJPA_05370 | -
monosaccharide-transporting ATPase | H2O [cytosol] + ATP [cytosol] + D-Ribose [extracellular space] -> H+ [cytosol] + ADP [cytosol] + Phosphate [cytosol] + D-Ribose [cytosol] | several | 3.6.3.17 | BPNJPA_00420 or BPNJPA_12260 | -
D-ribose transport out via ABC system | H2O [cytosol] + ATP [cytosol] + D-Ribose [cytosol] -> H+ [cytosol] + ADP [cytosol] + Phosphate [cytosol] + D-Ribose [extracellular space] | several | 3.A.1.2.- | BPNJPA_00420 or BPNJPA_12260 | -
ATP phosphohydrolase (polar-amino-acid-importing) | H2O [cytosol] + ATP [cytosol] + L-Histidine [extracellular space] -> H+ [cytosol] + ADP [cytosol] + Phosphate [cytosol] + L-Histidine [cytosol] | several | 3.6.3.21 | BPNJPA_00765 or BPNJPA_06860 or BPNJPA_15365 | -
HISt2 | L-Histidine [extracellular space] + H+ [extracellular space] <-> H+ [cytosol] + L-Histidine [cytosol] | several | - | BPNJPA_06190 | -
L-histidine transport in via proton antiport (vacuolar) | L-Histidine [cytosol] + H+ [extracellular space] -> H+ [cytosol] + L-Histidine [extracellular space] | several | - | BPNJPA_06190 | -
Cobalt-ABC transport | H2O [cytosol] + ATP [cytosol] + Co2+ [extracellular space] -> H+ [cytosol] + ADP [cytosol] + Phosphate [cytosol] + Co2+ [cytosol] | several | - | BPNJPA_03090 or BPNJPA_03095 or BPNJPA_04780 or BPNJPA_05125 or BPNJPA_05140 or BPNJPA_05300 or BPNJPA_12730 or BPNJPA_12740 | -
Cobalt (Co+2) ABC transporter (periplasm) | H2O [cytosol] + ATP [cytosol] + Co2+ [cytosol] -> H+ [cytosol] + ADP [cytosol] + Phosphate [cytosol] + Co2+ [extracellular space] | several | - | BPNJPA_03090 or BPNJPA_03095 or BPNJPA_04780 or BPNJPA_05125 or BPNJPA_05140 or BPNJPA_05300 or BPNJPA_12730 or BPNJPA_12740 | -
nickel transport via ABC system | H2O [cytosol] + ATP [cytosol] + Ni2+ [extracellular space] -> H+ [cytosol] + ADP [cytosol] + Phosphate [cytosol] + Ni2+ [cytosol] | several | 3.6.3.24, 7.2.2.i | BPNJPA_04425 or BPNJPA_04780 or BPNJPA_05125 or BPNJPA_06140 or BPNJPA_12740 | -
Nickle (Ni+2) ABC transporter (periplasm) | H2O [cytosol] + ATP [cytosol] + Ni2+ [cytosol] -> H+ [cytosol] + ADP [cytosol] + Phosphate [cytosol] + Ni2+ [extracellular space] | several | - | BPNJPA_04425 or BPNJPA_04780 or BPNJPA_05125 or BPNJPA_06140 or BPNJPA_12740 | -
nickle (Ni+2) transport out via proton antiport (periplasm) | Ni2+ [cytosol] + 2 H+ [extracellular space] <-> 2 H+ [cytosol] + Ni2+ [extracellular space] | several | - | BPNJPA_13575 | -
nonpolar-amino-acid-transporting ATPase | H2O [cytosol] + ATP [cytosol] + L-Methionine [extracellular space] -> H+ [cytosol] + ADP [cytosol] + Phosphate [cytosol] + L-Methionine [cytosol] | several | 3.6.3.22 | BPNJPA_15365 | -
L-methionine transport out via proton antiport | L-Methionine [cytosol] + H+ [extracellular space] -> H+ [cytosol] + L-Methionine [extracellular space] | several | - | BPNJPA_05050 or BPNJPA_09250 | -
L-methionine reversible transport via proton symport | H+ [extracellular space] + L-Methionine [extracellular space] <-> H+ [cytosol] + L-Methionine [cytosol] | several | - | BPNJPA_05050 or BPNJPA_09250 | -
ATP phosphohydrolase (polar-amino-acid-importing) | H2O [cytosol] + ATP [cytosol] + L-Cysteine [extracellular space] -> H+ [cytosol] + ADP [cytosol] + Phosphate [cytosol] + L-Cysteine [cytosol] | several | 3.6.3.21 | BPNJPA_00765 or BPNJPA_14630 | -
L-cysteine export via ABC system (cytoplasm to periplasm) | H2O [cytosol] + ATP [cytosol] + L-Cysteine [cytosol] -> H+ [cytosol] + ADP [cytosol] + Phosphate [cytosol] + L-Cysteine [extracellular space] | several | - | BPNJPA_00765 or BPNJPA_14630 | -
L-isoleucine transport in via sodium symport | Na+ [extracellular space] + L-Isoleucine [extracellular space] <-> L-Isoleucine [cytosol] + Na+ [cytosol] | several | - | BPNJPA_08995 | -
Branched chain amino acid:H+ symporter (Isoleucine) | H+ [extracellular space] + L-Isoleucine [extracellular space] <-> H+ [cytosol] + L-Isoleucine [cytosol] | several | - | BPNJPA_08995 | -
L-isoleucine transport in via proton antiport (vacuolar) | L-Isoleucine [cytosol] + H+ [extracellular space] -> H+ [cytosol] + L-Isoleucine [extracellular space] | several | - | BPNJPA_08995 | -
L-asparagine transport in via proton symport | H+ [extracellular space] + L-Asparagine [extracellular space] <-> H+ [cytosol] + L-Asparagine [cytosol] | several | - | BPNJPA_05370 | -
L-asparagine transport in via proton antiport (vacuolar) | L-Asparagine [cytosol] + H+ [extracellular space] -> H+ [cytosol] + L-Asparagine [extracellular space] | several | - | BPNJPA_05370 | -
L-asparagine transport via ABC system (periplasm) | H2O [cytosol] + ATP [cytosol] + L-Asparagine [extracellular space] -> H+ [cytosol] + ADP [cytosol] + Phosphate [cytosol] + L-Asparagine [cytosol] | several | 3.6.3.21 | BPNJPA_00765 | -
calcium efflux  via ABC system | H2O [cytosol] + ATP [cytosol] + Ca2+ [cytosol] -> H+ [cytosol] + ADP [cytosol] + Phosphate [cytosol] + Ca2+ [extracellular space] | several | 3.6.3.-, 3.6.3.8, 7.2.2.h | BPNJPA_06815 or BPNJPA_12740 | -
calcium transport via ABC system | H2O [cytosol] + ATP [cytosol] + Ca2+ [extracellular space] -> H+ [cytosol] + ADP [cytosol] + Phosphate [cytosol] + Ca2+ [cytosol] | several | 3.6.3.- | BPNJPA_06815 or BPNJPA_12740 | -
Cadmium-translocating P-type ATPase | H2O [cytosol] + ATP [cytosol] + Cd2+ [cytosol] -> H+ [cytosol] + ADP [cytosol] + Phosphate [cytosol] + Cd2+ [extracellular space] | several | 3.6.3.3, 3.6.3.46, 3.A.3.-.- | BPNJPA_05300 or BPNJPA_06140 or BPNJPA_06815 or BPNJPA_10745 or BPNJPA_12730 or BPNJPA_12740 | -
cadmium transport in via ABC system | H2O [cytosol] + ATP [cytosol] + Cd2+ [extracellular space] -> H+ [cytosol] + ADP [cytosol] + Phosphate [cytosol] + Cd2+ [cytosol] | several | - | BPNJPA_05300 or BPNJPA_06140 or BPNJPA_06815 or BPNJPA_10745 or BPNJPA_12730 or BPNJPA_12740 | -
Copper-transporting ATPase | H2O [cytosol] + ATP [cytosol] + Cu2+ [cytosol] -> H+ [cytosol] + ADP [cytosol] + Phosphate [cytosol] + Cu2+ [extracellular space] | several | 3.6.3.-, 3.6.3.4, 3.A.3.-.- | BPNJPA_05300 or BPNJPA_12730 or BPNJPA_12740 | -
copper transport out via proton antiport | H+ [extracellular space] + Cu2+ [cytosol] <-> H+ [cytosol] + Cu2+ [extracellular space] | several | - | BPNJPA_13575 | -
Copper transport via ABC system | H2O [cytosol] + ATP [cytosol] + Cu2+ [extracellular space] -> H+ [cytosol] + ADP [cytosol] + Phosphate [cytosol] + Cu2+ [cytosol] | several | - | BPNJPA_05300 or BPNJPA_12730 or BPNJPA_12740 | -
formate transport in via proton symport | H+ [extracellular space] + Formate [extracellular space] <-> H+ [cytosol] + Formate [cytosol] | several | - | BPNJPA_09665 | -
formate transport out via proton antiport | Formate [cytosol] + H+ [extracellular space] -> H+ [cytosol] + Formate [extracellular space] | several | - | BPNJPA_09665 | -
oxalate formate antiporter | Formate [cytosol] + H+ [extracellular space] + Oxalate [extracellular space] <-> H+ [cytosol] + Oxalate [cytosol] + Formate [extracellular space] | several | - | BPNJPA_09665 | -
nitrite transport in via proton symport, reversible | H+ [extracellular space] + Nitrite [extracellular space] <-> H+ [cytosol] + Nitrite [cytosol] | several | - | BPNJPA_09665 | -
nitrite transport out via proton antiport | Nitrite [cytosol] + H+ [extracellular space] -> H+ [cytosol] + Nitrite [extracellular space] | several | - | BPNJPA_09665 | -
Transport of succinate, extracellular | 2 H+ [extracellular space] + Succinate [extracellular space] <-> 2 H+ [cytosol] + Succinate [cytosol] | several | 2.A.56.-.- | BPNJPA_12615 | -
succinate transport out via proton antiport (periplasm) | Succinate [cytosol] + H+ [extracellular space] -> H+ [cytosol] + Succinate [extracellular space] | several | - | BPNJPA_12615 | -